One subsystem of 1196186.3 (emmamglass/PATHGENN), a genome-scale metabolic model of Listeria monocytogenes serotype 1/2a str. 08-7669: 8 reactions and 7 genes.
The model file names no subsystems; reactions are grouped by the subsystem or pathway that their identifiers have in BiGG, VMH, KEGG or MetaCyc, so a group may be only a fragment of its pathway.
Gene identifiers with a prefix, such as lmo:lmo1566, appear to be sequence matches in KEGG and can belong to other species.

1. Isocitrate Dehydrogenase (Nadp+), EC 1.1.1.42
   NADP + Isocitrate → NADPH + CO2 + 2-Oxoglutarate  (cytosol)
   Genes: lmo:lmo1566

2. (5-L-Glutamyl)-L-amino-acid 5-glutamyltransferase (cyclizing), EC 2.3.2.4
   (5-L-Glutamyl)-L-amino acid ⇌ L-Amino acid + 5-Oxoproline  (cytosol)
   Genes: cct:CC1_08810

3. Cytosol Aminopeptidase, EC 3.4.11.1, 3.4.11.2, 3.4.11.23
   R-S-Cysteinylglycine + H2O ⇌ R-S-Alanine + Glycine  (cytosol)
   Genes: btho:Btheta7330_01445

4. L-cysteinylglycine dipeptidase, EC 3.4.11.1, 3.4.11.2, 3.4.11.23
   Cys-Gly + H2O ⇌ Glycine + L-Cysteine  (cytosol)
   Genes: btho:Btheta7330_01445

5. Gamma-Glutamylcysteine Synthetase, EC 6.3.2.2
   ATP + L-Glutamate + L-Cysteine → ADP + Phosphate + H+ + gamma-Glutamylcysteine  (cytosol)
   Genes: lmo:lmo2770

6. (5-L-Glutamyl)-L-amino-acid 5-glutamyltransferase (cyclizing), EC 2.3.2.4
   gamma-Glutamylcysteine → 5-Oxoproline + L-Cysteine  (cytosol)
   Genes: cct:CC1_08810

7. Glutathione Reductase (Nadph), EC 1.6.4.2, 1.8.1.7
   Oxidized glutathione + NADPH + H+ ⇌ NADP + 2 GSH  (cytosol)
   Genes: lmn:LM5578_0987 or lmn:LM5578_1574

8. GLUTATHIONE PEROXIDASE 6, EC 1.11.1.9
   H2O2 + 2 GSH → 2 H2O + Oxidized glutathione  (cytosol)
   Genes: lmn:LM5578_1065

Subsystem: Glutathione metabolism